A KEGG organism pathway
Organism: Cryptotermes secundus (drywood termite) (Eukaryotes > Animals > Insects > other Insecta)
Projected from a reference pathway through KEGG orthologs, so not all of it need apply to this organism.

## Reactions
- Sulfate => Adenylyl sulfate. ATP + Sulfate <=> Diphosphate + Adenylyl sulfate (R00529, EC 2.7.7.4). Catalysed by 3'-phosphoadenosine 5'-phosphosulfate synthase: Papss (111869237).
- Adenylyl sulfate => 3'-Phosphoadenylyl sulfate. ATP + Adenylyl sulfate <=> ADP + 3'-Phosphoadenylyl sulfate (R00509, EC 2.7.1.25). Catalysed by 3'-phosphoadenosine 5'-phosphosulfate synthase: Papss.

The pathway described above: Sulfur cycle - Cryptotermes secundus (drywood termite)
KEGG pathway csec01320
Class: Pathway map
